Inositol phosphate metabolism in Sulfolobus solfataricus P2
Subsystem of AGORA 1.03 Sulfolobus solfataricus P2, a genome-scale metabolic model of Sulfolobus solfataricus P2. It holds 5 reactions and 4 genes.

reaction | equation | compartment | EC | gene rule | PMID
D-2,3-Dikety 4-deoxy-epi-inisitol dehydratase | D-2,3-Diketo 4-deoxy-epi-inositol + Water -> 5-Deoxy glucuronic acid + proton | cytosol | - | g.637.peg.1157 | -
Myo-inositol-1-phosphate isomerase | 1D-myo-inositol 1-phosphate(2-) <-> D-Glucose 6-phosphate | cytosol | - | g.637.peg.2207 or g.637.peg.2316 | -
Myo-Inositol 1-Phosphatase | Water + 1D-myo-inositol 1-phosphate(2-) -> myo-inositol + hydrogenphosphate | cytosol | 3.1.3.25 | g.637.peg.1910 | -
Myo-Inositol 3-Phosphatase | Water + 1D-myo-inositol 3-phosphate(2-) -> myo-inositol + hydrogenphosphate | cytosol | 3.1.3.25 | g.637.peg.1910 | -
Myo-Inositol 4-Phosphatase | Water + 1D-myo-inositol 4-phosphate(2-) -> myo-inositol + hydrogenphosphate | cytosol | 3.1.3.25 | g.637.peg.1910 | -